418136.12 (emmamglass/PATHGENN): beta-Alanine metabolism
Organism: Francisella tularensis subsp. tularensis WY96-3418
4 reactions and 5 genes.
The model file names no subsystems; reactions are grouped by the subsystem or pathway that their identifiers have in BiGG, VMH, KEGG or MetaCyc, so a group may be only a fragment of its pathway.
The model names genes by KEGG entries, such as dex:HWD60_13890. These are probably homologs, not this organism's own genes.

reaction | equation | compartment | EC | gene rule | PMID
3-Hydroxypropionyl-CoA hydro-lyase | 3-Hydroxypropanoyl-CoA <=> Acrylyl-CoA + H2O | cytosol | 4.2.1.116, 4.2.1.17 | dex:HWD60_13890 | -
3-aminopropanal:NAD+ oxidoreductase | 3-Aminopropanal + H2O + NAD <=> NADH + 2 H+ + beta-Alanine | cytosol | 1.2.1.-, 1.2.1.19, 1.2.1.3 | ftw:FTW_0988 | -
Pantoate:Beta-Alanine Ligase (Amp-Forming) | beta-Alanine + Pantoate + ATP => PPi + AMP + 2 H+ + PAN | cytosol | 6.3.2.1 | ftu:FTT_1390 | -
L-Aspartate 1-Carboxy-Lyase (Beta-Alanine-Forming) | L-Aspartate + H+ => beta-Alanine + CO2 | cytosol | 4.1.1.11, 4.1.1.15 | ftw:FTW_0076 or ftu:FTT_1391 | -